One subsystem of Phenylobacterium-zucineum (paromita98/RECONSTRUCTION-OF-GENOME-SCALE-METABOLIC-MODEL), a genome-scale metabolic model of Phenylobacterium zucineum: 3 reactions and 1 gene.

1. L-Tryptophan:2-oxoglutarate aminotransferase, EC 2.6.1.1, 2.6.1.57, 2.6.1.27
   2-Oxoglutarate + L-Tryptophan <=> L-Glutamate + Indolepyruvate  (cytosol)
   Genes: NC_011144_1_2597668_2598834
   KEGG R00684; MetaNetX MNXR104947

2. 5-Hydroxy-L-tryptophan:2-oxoglutarate aminotransferase, EC 2.6.1.1, 2.6.1.57, 2.6.1.27
   2-Oxoglutarate + 5-Hydroxy-L-tryptophan <=> L-Glutamate + 5-Hydroxyindolepyruvate  (cytosol)
   Genes: NC_011144_1_2597668_2598834
   MetaNetX MNXR107675

3. 3-(indol-3-yl)pyruvate carboxy-lyase [(2-indol-3-yl)acetaldehyde-forming], EC 4.1.1.43
   H+ + Indolepyruvate => CO2 + Indoleacetaldehyde  (cytosol)
   KEGG R01974; MetaNetX MNXR100837

Subsystem: indole-3-acetate biosynthesis VI (bacteria)